De Novo Triacylglycerol Biosynthesis TG(20:0/18:3(6Z,9Z,12Z)/20:4(8Z,11Z,14Z,17Z)) (SMP0152873)

Organism: Bos taurus
Category: Metabolite Pathway / Metabolic
Propagated by homology from SMP0019245

Description
A triglyceride (TG, triacylglycerol, TAG, or triacylglyceride) is an ester derived from glycerol and three fatty acids. Triglycerides are the main constituents of body fat in humans and other animals, as well as vegetable fat. They are also present in the blood to enable the bidirectional transference of adipose fat and blood glucose from the liver, and are a major component of human skin oils. (Wikipedia) De novo biosynthesis of triglycerides is also known as the phosphatidic acid pathway, and it is mainly associated with the liver and adipose tissue. All membrane-localized enzymes are coloured dark green in the image. First, dihydroxyacetone phosphate (or glycerone phosphate) from glycolysis is used by the cytosolic enzyme glycerol-3-phosphate dehydrogenase [NAD(+)] to synthesize sn-glycerol 3-phosphate. Second, the mitochondrial outer membrane enzyme glycerol-3-phosphate acyltransferase esterifies an acyl-group to the sn-1 position of sn-glycerol 3-phosphate to form 1-acyl-sn-glycerol 3-phosphate (lysophosphatidic acid or LPA). The next three steps are localized to the endoplasmic reticulum membrane. The enzyme 1-acyl-sn-glycerol-3-phosphate acyltransferase converts LPA into phosphatidic acid (1,2-diacyl-sn-glycerol 3-phosphate) by esterifying an acyl-group to the sn-2 position of the glycerol backbone. Next, magnesium-dependent phosphatidate phosphatase catalyzes the conversion of phosphatidic acid into diacylglycerol. Last, the enzyme diacylglycerol O-acyltransferase synthesizes triacylglycerol from diacylglycerol and a fatty acyl-CoA.

Reactions among these elements
1. Dihydroxyacetone phosphate + NADH => Glycerol 3-phosphate + NAD; catalysed by Glycerol-3-phosphate dehydrogenase [NAD(+)], cytoplasmic (GPD1)
2. Eicosanoyl-CoA + Glycerol 3-phosphate => Coenzyme A + LysoPA(20:0/0:0); catalysed by Glycerol-3-phosphate acyltransferase (GNPAT)
3. LysoPA(20:0/0:0) + γ-Linolenoyl-CoA => Coenzyme A + PA(20:0/18:3(6Z,9Z,12Z)); catalysed by 1-Acyl-sn-glycerol-3-phosphate acyltransferase
4. PA(20:0/18:3(6Z,9Z,12Z)) + Water => DG(20:0/18:3(6Z,9Z,12Z)/0:0) + Phosphate; catalysed by Phosphatidate phosphatase
5. DG(20:0/18:3(6Z,9Z,12Z)/0:0) + Eicosatetraenoyl-CoA => TG(20:0/18:3(6Z,9Z,12Z)/20:4(8Z,11Z,14Z,17Z)) + Coenzyme A; catalysed by Diacylglycerol O-acyltransferase

Proteins
Glycerol-3-phosphate dehydrogenase [NAD(+)], cytoplasmic (GPD1, Q5EA88)

Metabolites
Coenzyme A; DG(20:0/18:3(6Z,9Z,12Z)/0:0); Dihydroxyacetone phosphate; Eicosanoyl-CoA; Eicosatetraenoyl-CoA; Glycerol 3-phosphate; Hydrogen Ion; LysoPA(20:0/0:0); NAD; NADH; PA(20:0/18:3(6Z,9Z,12Z)); Phosphate; TG(20:0/18:3(6Z,9Z,12Z)/20:4(8Z,11Z,14Z,17Z)); Water; γ-Linolenoyl-CoA

References
PMID 16305752, PMID 16276094, PMID 11860120, PMID 19393038, PMID 11827942, PMID 12077321